AGORA2 Streptococcus pneumoniae PNI0006: Phenylalanine metabolism
Organism: Streptococcus pneumoniae PNI0006
11 reactions and 14 genes.

1. 3-deoxy-D-arabino-heptulosonate 7-phosphate synthetase, EC 4.1.2.15
   D-Erythrose 4-phosphate + Water + Phosphoenolpyruvate → 2-Dehydro-3-deoxy-D-arabino-heptonate 7-phosphate + hydrogenphosphate  (cytosol)
   Genes: unknown gene and (PNI0006_RS11030 or PNI0006_RS11025) and unknown gene
   MetaNetX MNXR1486

2. 3-dehydroquinate synthase, EC 4.2.3.4
   2-Dehydro-3-deoxy-D-arabino-heptonate 7-phosphate → 3-Dehydroquinate + hydrogenphosphate  (cytosol)
   Genes: PNI0006_RS09500
   MetaNetX MNXR1594

3. 3-dehydroquinate dehydratase, irreversible, EC 4.2.1.10
   3-Dehydroquinate → 3-Dehydroshikimate + Water  (cytosol)
   Genes: PNI0006_RS09510
   MetaNetX MNXR55233

4. shikimate dehydrogenase, EC 1.1.1.25
   3-Dehydroshikimate + proton + Nicotinamide adenine dinucleotide phosphate - reduced ⇌ Nicotinamide adenine dinucleotide phosphate + Shikimate  (cytosol)
   Genes: PNI0006_RS09505
   MetaNetX MNXR55917

5. shikimate kinase, EC 2.7.1.71
   ATP + Shikimate → ADP + proton + Shikimate 5-phosphate  (cytosol)
   Genes: 1159088.3.1326_1.peg
   MetaNetX MNXR4842

6. 3-phosphoshikimate 1-carboxyvinyltransferase, EC 2.5.1.19
   Phosphoenolpyruvate + Shikimate 5-phosphate ⇌ 5-O-(1-Carboxyvinyl)-3-phosphoshikimate + hydrogenphosphate  (cytosol)
   Genes: 1159088.3.1327.peg
   MetaNetX MNXR4464

7. chorismate synthase, EC 4.2.3.5
   5-O-(1-Carboxyvinyl)-3-phosphoshikimate → chorismate + hydrogenphosphate  (cytosol)
   Genes: 1159088.3.1330_9.peg
   MetaNetX MNXR1160

8. chorismate mutase, EC 5.4.99.5
   chorismate → Prephenate  (cytosol)
   Genes: 1159088.3.1269_10.peg
   MetaNetX MNXR1159

9. L-arogenate:2-oxoglutarate aminotransferase, EC 2.6.1.57
   L-Arogenate + Oxaloacetate ⇌ L-aspartate + Prephenate  (cytosol)
   Genes: 1159088.3.1474_21.peg or 1159088.3.1496_21.peg or 1159088.3.2181_21.peg or 1159088.3.77_18.peg
   MetaNetX MNXR8691

10. prephenate dehydratase, EC 4.2.1.51
   proton + Prephenate → Carbon dioxide + Water + keto-phenylpyruvate  (cytosol)
   Genes: 1159088.3.1325_13.peg
   MetaNetX MNXR4404

11. Phenylalanine Transaminase, EC 2.6.1.1, 2.6.1.42, 2.6.1.5, 2.6.1.57, 2.6.1.58, 2.6.1.9
   2-Oxoglutarate + L-phenylalanine ⇌ L-glutamate + keto-phenylpyruvate  (cytosol)
   Genes: 1159088.3.1474_21.peg or 1159088.3.1496_21.peg or 1159088.3.2181_21.peg or 1159088.3.77_18.peg
   Rhea 25155; KEGG R00694; MetaNetX MNXR102631

Genes: 1159088.3.1269_10.peg, 1159088.3.1330_9.peg, PNI0006_RS11030, PNI0006_RS11025, PNI0006_RS09500, PNI0006_RS09510, 1159088.3.1474_21.peg, 1159088.3.1496_21.peg, 1159088.3.2181_21.peg, 1159088.3.77_18.peg, 1159088.3.1325_13.peg, 1159088.3.1327.peg, PNI0006_RS09505, 1159088.3.1326_1.peg